L_lactis_fbc_delGLUSx_delGLUSy (behzadk/ParaGEM): Anaplerotic Reactions
Organism: an organism or community that the file does not name
3 reactions and 4 genes.
The model file names no subsystems; reactions are grouped by the subsystem or pathway that their identifiers have in BiGG, VMH, KEGG or MetaCyc, so a group may be only a fragment of its pathway.

reaction | equation | compartment | EC | gene rule | PMID
Malic enzyme (NAD) | L-Malate + Nicotinamide adenine dinucleotide => CO2 + Nicotinamide adenine dinucleotide - reduced + Pyruvate | cytosol | 1.1.1.39 | AAK04998_1 or AAK05284_1 | -
Malic enzyme (NADP) | L-Malate + Nicotinamide adenine dinucleotide phosphate => CO2 + Nicotinamide adenine dinucleotide phosphate - reduced + Pyruvate | cytosol | 1.1.1.40 | AAK05284_1 | -
Inorganic diphosphatase | H2O + Diphosphate => H+ + 2 Phosphate | cytosol | 3.6.1.1 | AAK04832_1 or AAK05910_1 | -